One subsystem of EMBL GEMs Bifidobacterium dentium JCM 1195 DSM 20436, a genome-scale metabolic model of Bifidobacterium dentium JCM 1195 DSM 20436: 9 reactions and 8 genes.
The model file names no subsystems; reactions are grouped by the subsystem or pathway that their identifiers have in BiGG, VMH, KEGG or MetaCyc, so a group may be only a fragment of its pathway.

reaction | equation | compartment | EC | gene rule | PMID
Alanyl aminopeptidase (cys-gly) | Cys-Gly + H2O => L-Cysteine + Glycine | cytosol | 3.4.13.18 | pepN [WP_003839063_1] | -
Cysteine Desulfhydrase | L-Cysteine + H2O => Hydrogen sulfide + Ammonium + Pyruvate | cytosol | 4.4.1.8 | BBDE_RS03400 [WP_003836911_1] or BBDE_RS01965 [WP_003837411_1] | -
Cysteine synthase | O-Acetyl-L-serine + Hydrogen sulfide => Acetate + L-Cysteine + H+ | cytosol | 2.5.1.65 | BBDE_RS03950 [WP_003840723_1] | -
3',5'-bisphosphate nucleotidase | H2O + Adenosine 3',5'-bisphosphate => AMP + Phosphate | cytosol | 3.1.3.7 | - | -
Sulfate adenyltransferase | ATP + GTP + H2O + Sulfate => Adenosine 5'-phosphosulfate + GDP + Phosphate + Diphosphate | cytosol | 2.7.7.4 | tuf [WP_003836844_1] | -
Adenylyl-sulfate kinase | Adenosine 5'-phosphosulfate + ATP => ADP + H+ + 3'-Phosphoadenylyl sulfate | cytosol | 2.7.1.25 | WP_003838894.1 | -
Serine O-acetyltransferase | Acetyl-CoA + L-Serine <=> O-Acetyl-L-serine + CoA | cytosol | 2.3.1.30 | BBDE_RS08775 [WP_012902470_1] | -
O-acetyl-L-serine sulfhydrylase | O-Acetyl-L-serine + Thiosulfate => Acetate + S-Sulfo-L-cysteine | cytosol | 2.5.1.47 | WP_074696018.1 | -
Sulfite reductase  NADPH2 | 5 H+ + 3 NADPH + Sulfite => 3 H2O + Hydrogen sulfide + 3 NADP+ | cytosol | 1.8.1.2 | - | -

Subsystem: Cysteine Metabolism